One subsystem of Generated by homology with MetaCyc database (JunGeng/Microbiota-D3), a genome-scale metabolic model of Veillonella parvula DSM 2008: 3 reactions and 3 genes.

1. undecaprenyl-phosphate N-acetylglucosaminyl 1-phosphate transferase;UDP-N-acetylglucosaminemdashundecaprenyl-phosphate N-acetylglucosaminephosphotransferase, EC 2.7.8.33
   di-trans,octa-cis-undecaprenyl phosphate + UDP-N-acetyl-alpha-D-glucosamine -> N-acetyl-alpha-D-glucosaminyldiphospho-ditrans,octacis-undecaprenol + UMP  (system)
   Genes: CKV63_RS07960

2. N-acetylglucosaminyldiphosphoundecaprenol N-acetyl-beta-D-mannosaminyltransferase;UDP-N-acetylmannosamine transferase, EC 2.4.1.187
   N-acetyl-alpha-D-glucosaminyldiphospho-ditrans,octacis-undecaprenol + UDP-N-acetyl-alpha-D-mannosamine -> ManNAc-GlcNAc-PP-undecaprenol + H+ + UDP  (system)
   Genes: CKV63_RS05365

3. UDP-N-acetylglucosamine 2-epimerase;UDP-N-acetyl glucosamine 2-epimerase, EC 5.1.3.14
   UDP-N-acetyl-alpha-D-glucosamine <-> UDP-N-acetyl-alpha-D-mannosamine  (system)
   Genes: wecB

Genes: CKV63_RS07960, wecB, CKV63_RS05365

Subsystem: poly(3-O-beta-D-glucopyranosyl-N-acetylgalactosamine 1-phosphate) wall teichoic acid biosynthesis